Steroid biosynthesis in Yarrowia lipolytica
Subsystem of Genome-scale model of Yarrowia lipolytica W29 (yhong075-sketch/iyali26_gem), a genome-scale metabolic model of Yarrowia lipolytica. It holds 41 reactions and 21 genes.

1. acyl-CoA:sterol acyltransferase (oleoyl-CoA:episterol), ER membrane, EC 2.3.1.26
   oleoyl-CoA + episterol <=> CoA + episteryl oleate  (endosomal membrane)
   Genes: YALI1_F09747g [YALI1F09747g]

2. acyl-CoA:sterol acyltransferase (oleoyl-CoA:ergosterol), ER membrane, EC 2.3.1.26
   oleoyl-CoA + ergosterol <=> CoA + ergosteryl oleate  (endosomal membrane)
   Genes: YALI1_F09747g [YALI1F09747g]

3. acyl-CoA:sterol acyltransferase (oleoyl-CoA:fecosterol), ER membrane, EC 2.3.1.26
   oleoyl-CoA + fecosterol <=> CoA + fecosteryl oleate  (endosomal membrane)
   Genes: YALI1_F09747g [YALI1F09747g]

4. acyl-CoA:sterol acyltransferase (oleoyl-CoA:lanosterol), ER membrane, EC 2.3.1.26
   oleoyl-CoA + lanosterol <=> CoA + lanosteryl oleate  (endosomal membrane)
   Genes: YALI1_F09747g [YALI1F09747g]

5. acyl-CoA:sterol acyltransferase (oleoyl-CoA:zymosterol), ER membrane, EC 2.3.1.26
   oleoyl-CoA + zymosterol <=> CoA + zymosteryl oleate  (endosomal membrane)
   Genes: YALI1_F09747g [YALI1F09747g]

6. acyl-CoA:sterol acyltransferase (palmitoleoyl-CoA:episterol), ER membrane, EC 2.3.1.26
   episterol + palmitoleoyl-CoA <=> CoA + episteryl palmitoleate  (endosomal membrane)
   Genes: YALI1_F09747g [YALI1F09747g]

7. acyl-CoA:sterol acyltransferase (palmitoleoyl-CoA:ergosterol), ER membrane, EC 2.3.1.26
   ergosterol + palmitoleoyl-CoA <=> CoA + ergosteryl palmitoleate  (endosomal membrane)
   Genes: YALI1_F09747g [YALI1F09747g]

8. acyl-CoA:sterol acyltransferase (palmitoleoyl-CoA:fecosterol), ER membrane, EC 2.3.1.26
   fecosterol + palmitoleoyl-CoA <=> CoA + fecosteryl palmitoleate  (endosomal membrane)
   Genes: YALI1_F09747g [YALI1F09747g]

9. acyl-CoA:sterol acyltransferase (palmitoleoyl-CoA:lanosterol), ER membrane, EC 2.3.1.26
   lanosterol + palmitoleoyl-CoA <=> CoA + lanosteryl palmitoleate  (endosomal membrane)
   Genes: YALI1_F09747g [YALI1F09747g]

10. acyl-CoA:sterol acyltransferase (palmitoleoyl-CoA:zymosterol), ER membrane, EC 2.3.1.26
   zymosterol + palmitoleoyl-CoA <=> CoA + zymosteryl palmitoleate  (endosomal membrane)
   Genes: YALI1_F09747g [YALI1F09747g]

11. C-s24 sterol reductase, EC 1.3.1.71
   H+_p+1 + NADPH + ergosta-5,7,22,24(28)-tetraen-3beta-ol => NADP(+)_C21H28N7O17P3 + ergosterol  (endoplasmic reticulum)
   Genes: YALI1_D24361g [YALI1D24361g]

12. lanosterol synthase, EC 5.4.99.7, 5.4.99.-
   (S)-2,3-epoxysqualene => lanosterol  (cytoplasm)
   Genes: YALI1_F06787g [YALI1F06787g]

13. cytochrome P450 lanosterol 14-alpha-demethylase (NADP), EC 1.14.13.70, 1.14.14.154, 1.6.2.2, 1.6.2.4
   3 H+_p+1 + 3 NADPH + 3 oxygen + lanosterol => 4 H2O + formate + 3 NADP(+)_C21H28N7O17P3 + 4,4-dimethyl-5alpha-cholesta-8,14,24-trien-3beta-ol  (cytoplasm)
   Genes: YALI1_D05474g [YALI1D05474g] and YALI1_B07094g [YALI1B07094g] and (COBRAProtein214 [YALI1D14199g] or COBRAProtein213 [YALI1D06380g]) and YALI1_D15063g [YALI1D15063g]

14. C-14 sterol reductase, EC 1.3.1.70
   H+_p+1 + NADPH + 4,4-dimethyl-5alpha-cholesta-8,14,24-trien-3beta-ol => NADP(+)_C21H28N7O17P3 + 14-demethyllanosterol  (cytoplasm)
   Genes: COBRAProtein211 [YALI1B30181g]

15. C-4 sterol methyl oxidase (4,4-dimethylzymosterol), EC 1.14.13.72
   3 H+_p+1 + 3 NADPH + 3 oxygen + 14-demethyllanosterol => 4 H2O + 3 NADP(+)_C21H28N7O17P3 + 4beta-methylzymosterol-4alpha-carboxylic acid  (cytoplasm)
   Genes: YALI1_F14958g [YALI1F14958g]

16. C-3 sterol dehydrogenase (4-methylzymosterol), EC 1.1.1.170
   NADP(+)_C21H28N7O17P3 + 4beta-methylzymosterol-4alpha-carboxylic acid => H+_p+1 + NADPH + CO2 + 3-dehydro-4-methylzymosterol  (cytoplasm)
   Genes: YALI1_C30514g [YALI1C30514g]

17. C-22 sterol desaturase (NADP), EC 1.14.19.41, 1.6.2.2
   H+_p+1 + NADPH + oxygen + ergosta-5,7,24(28)-trien-3beta-ol => 2 H2O + NADP(+)_C21H28N7O17P3 + ergosta-5,7,22,24(28)-tetraen-3beta-ol  (cytoplasm)
   Genes: (COBRAProtein214 [YALI1D14199g] or COBRAProtein213 [YALI1D06380g]) and YALI1_A18344g [YALI1A18344g] and YALI1_D15063g [YALI1D15063g]

18. C-3 sterol dehydrogenase, EC 1.1.1.170
   NADP(+)_C21H28N7O17P3 + zymosterol intermediate 1c => H+_p+1 + NADPH + CO2 + zymosterol intermediate 2  (cytoplasm)
   Genes: YALI1_C30514g [YALI1C30514g]

19. C-3 sterol keto reductase (4-methylzymosterol), EC 1.1.1.270
   H+_p+1 + NADPH + 3-dehydro-4-methylzymosterol => NADP(+)_C21H28N7O17P3 + 4alpha-methylzymosterol  (cytoplasm)
   Genes: COBRAProtein217 [YALI1B22820g]

20. C-4 methyl sterol oxidase, EC 1.14.13.72
   H+_p+1 + NADPH + oxygen + 4alpha-methylzymosterol => H2O + NADP(+)_C21H28N7O17P3 + zymosterol intermediate 1a  (cytoplasm)
   Genes: YALI1_F14958g [YALI1F14958g]

21. C-4 methyl sterol oxidase, EC 1.14.13.72
   H+_p+1 + NADPH + oxygen + zymosterol intermediate 1a => 2 H2O + NADP(+)_C21H28N7O17P3 + zymosterol intermediate 1b  (cytoplasm)
   Genes: YALI1_F14958g [YALI1F14958g]

22. C-4 methyl sterol oxidase, EC 1.14.13.72
   H+_p+1 + NADPH + oxygen + zymosterol intermediate 1b => H2O + NADP(+)_C21H28N7O17P3 + zymosterol intermediate 1c  (cytoplasm)
   Genes: YALI1_F14958g [YALI1F14958g]

23. C-3 sterol keto reductase (zymosterol), EC 1.1.1.270
   H+_p+1 + NADPH + zymosterol intermediate 2 => NADP(+)_C21H28N7O17P3 + zymosterol  (cytoplasm)
   Genes: COBRAProtein217 [YALI1B22820g]

24. S-adenosyl-methionine delta-24-sterol-c-methyltransferase, EC 2.1.1.41
   S-adenosyl-L-methionine + zymosterol => S-adenosyl-L-homocysteine + fecosterol + H+_p+1  (cytoplasm)
   Genes: COBRAProtein613 [YALI1F12138g]

25. C-5 sterol desaturase, EC 1.14.21.6
   H+_p+1 + NADPH + oxygen + episterol => 2 H2O + NADP(+)_C21H28N7O17P3 + ergosta-5,7,24(28)-trien-3beta-ol  (cytoplasm)
   Genes: YALI1_D26496g [YALI1D26496g]

26. squalene synthase, EC 2.5.1.21
   7 H+_p+1 + NADPH + 2 farnesyl diphosphate => NADP(+)_C21H28N7O17P3 + 2 diphosphate + squalene  (cytoplasm)
   Genes: COBRAProtein627 [YALI1A09939g]

27. C-8 sterol isomerase, EC 5.-.-.-
   fecosterol => episterol  (cytoplasm)
   Genes: YALI1_B22375g [YALI1B22375g] or YALI1_E38034g [YALI1E38034g]

28. squalene epoxidase (NAD), EC 1.14.13.132, 1.14.14.17, 1.6.2.2
   oxygen + NADH + squalene => H2O + (S)-2,3-epoxysqualene + NAD  (endoplasmic reticulum)
   Genes: YALI1_E18961g [YALI1E18961g] and (COBRAProtein214 [YALI1D14199g] or COBRAProtein213 [YALI1D06380g]) and YALI1_D15063g [YALI1D15063g]

29. squalene epoxidase (NADP), EC 1.14.13.132, 1.14.14.17
   H+_p+1 + NADPH + oxygen + squalene => NADP(+)_C21H28N7O17P3 + H2O + (S)-2,3-epoxysqualene  (endoplasmic reticulum)
   Genes: YALI1_E18961g [YALI1E18961g]

30. ergosteryl ester hydrolase (16:1), lipid particle
   ergosteryl palmitoleate + H2O => ergosterol + palmitoleate  (lipid particle)
   Genes: YALI1_E37982g [YALI1E37982g] or COBRAProtein895 [YALI1E00907g]

31. ergosteryl ester hydrolase (18:1), lipid particle
   H2O + ergosteryl oleate => ergosterol + oleate  (lipid particle)
   Genes: YALI1_E37982g [YALI1E37982g] or COBRAProtein895 [YALI1E00907g]

32. episteryl ester hydrolase (16:1), lipid particle
   H2O + episteryl palmitoleate => palmitoleate + episterol  (lipid particle)
   Genes: COBRAProtein895 [YALI1E00907g]

33. episteryl ester hydrolase (18:1), lipid particle
   H2O + episteryl oleate => oleate + episterol  (lipid particle)
   Genes: COBRAProtein895 [YALI1E00907g]

34. fecosteryl ester hydrolase (16:1), lipid particle
   H2O + fecosteryl palmitoleate => palmitoleate + fecosterol  (lipid particle)
   Genes: COBRAProtein895 [YALI1E00907g]

35. fecosteryl ester hydrolase (18:1), lipid particle
   H2O + fecosteryl oleate => oleate + fecosterol  (lipid particle)
   Genes: COBRAProtein895 [YALI1E00907g]

36. lanosteryl ester hydrolase (16:1), lipid particle
   H2O + lanosteryl palmitoleate => palmitoleate + lanosterol  (lipid particle)
   Genes: COBRAProtein895 [YALI1E00907g]

37. lanosteryl ester hydrolase (18:1), lipid particle
   H2O + lanosteryl oleate => oleate + lanosterol  (lipid particle)
   Genes: COBRAProtein895 [YALI1E00907g]

38. zymosteryl ester hydrolase (16:1), lipid particle
   H2O + zymosteryl palmitoleate => palmitoleate + zymosterol  (lipid particle)
   Genes: COBRAProtein895 [YALI1E00907g]

39. zymosteryl ester hydrolase (18:1), lipid particle
   H2O + zymosteryl oleate => oleate + zymosterol  (lipid particle)
   Genes: COBRAProtein895 [YALI1E00907g]

40. zymosteryl ester hydrolase (16:1), cell envelope
   H2O + zymosteryl palmitoleate => zymosterol + palmitoleate  (endosome)
   Genes: COBRAProtein895 [YALI1E00907g]

41. zymosteryl ester hydrolase (18:1), cell envelope
   H2O + zymosteryl oleate => zymosterol + oleate  (endosome)
   Genes: COBRAProtein895 [YALI1E00907g]

Genes: YALI1_F09747g, COBRAProtein211, COBRAProtein214, COBRAProtein213, YALI1_A18344g, YALI1_D15063g, YALI1_C30514g, COBRAProtein217, YALI1_F14958g, YALI1_D26496g, YALI1_B22375g, YALI1_E38034g, YALI1_D24361g, YALI1_D05474g, YALI1_B07094g, YALI1_F06787g, COBRAProtein613, YALI1_E18961g, COBRAProtein627, YALI1_E37982g, COBRAProtein895